Fatty acid activation (endoplasmic reticular) in Homo sapiens
Subsystem of Generic genome-scale metabolic model of Homo sapiens (QuantitativeBiology/ai-hackathon-humangem), a genome-scale metabolic model of Homo sapiens. It holds 55 reactions and 10 genes.

- ATP + CoA + lauric acid -> AMP + lauroyl-CoA + PPi in the endoplasmic reticulum. long-chain-fatty-acid-CoA ligase (lauric acid) (EC 6.2.1.3), encoded by ACSL4 or ACSBG1 or ACSL3 or ACSBG2 or SLC27A2 or ACSL1 or ACSL6 or ACSL5.
- ATP + CoA + tridecylic acid -> AMP + PPi + tridecanoyl-CoA in the endoplasmic reticulum. long-chain-fatty-acid-CoA ligase (tridecylic acid) (EC 6.2.1.3), encoded by ACSL4 or ACSBG1 or ACSL3 or ACSBG2 or SLC27A2 or ACSL1 or ACSL6 or ACSL5.
- ATP + CoA + myristic acid -> AMP + myristoyl-CoA + PPi in the endoplasmic reticulum. long-chain-fatty-acid-CoA ligase (myristic acid) (EC 6.2.1.3), encoded by ACSL4 or ACSBG1 or ACSL3 or ACSBG2 or SLC27A2 or ACSL1 or ACSL6 or ACSL5.
- ATP + CoA + physeteric acid -> 5-tetradecenoyl-CoA + AMP + PPi in the endoplasmic reticulum. long-chain-fatty-acid-CoA ligase (physeteric acid) (EC 6.2.1.3), encoded by ACSL4 or ACSBG1 or ACSL3 or ACSBG2 or SLC27A2 or ACSL1 or ACSL6 or ACSL5.
- (9E)-tetradecenoic acid + ATP + CoA -> (9E)-tetradecenoyl-CoA + AMP + PPi in the endoplasmic reticulum. long-chain-fatty-acid-CoA ligase ((9E)-tetradecenoic acid) (EC 6.2.1.3), encoded by ACSL4 or ACSBG1 or ACSL3 or ACSBG2 or SLC27A2 or ACSL1 or ACSL6 or ACSL5.
- (7Z)-tetradecenoic acid + ATP + CoA -> (7Z)-tetradecenoyl-CoA + AMP + PPi in the endoplasmic reticulum. long-chain-fatty-acid-CoA ligase ((7Z)-tetradecenoic acid) (EC 6.2.1.3), encoded by ACSL4 or ACSBG1 or ACSL3 or ACSBG2 or SLC27A2 or ACSL1 or ACSL6 or ACSL5.
- ATP + CoA + pentadecylic acid -> AMP + pentadecanoyl-CoA + PPi in the endoplasmic reticulum. long-chain-fatty-acid-CoA ligase (pentadecylic acid) (EC 6.2.1.3), encoded by ACSL4 or ACSBG1 or ACSL3 or ACSBG2 or SLC27A2 or ACSL1 or ACSL6 or ACSL5.
- ATP + CoA + palmitate -> AMP + palmitoyl-CoA + PPi in the endoplasmic reticulum. Palmitate:CoA ligase (AMP-forming) (EC 6.2.1.3), encoded by ACSL4 or ACSBG1 or ACSL3 or ACSBG2 or SLC27A2 or ACSL1 or ACSL6 or ACSL5. PMID 8584017, 10548543, 17379924, 17681178, 10548543.
- 7-palmitoleic acid + ATP + CoA -> 7-hexadecenoyl-CoA + AMP + PPi in the endoplasmic reticulum. long-chain-fatty-acid-CoA ligase (7-palmitoleic acid) (EC 6.2.1.3), encoded by ACSL4 or ACSBG1 or ACSL3 or ACSBG2 or SLC27A2 or ACSL1 or ACSL6 or ACSL5.
- ATP + CoA + palmitolate -> AMP + palmitoleoyl-CoA + PPi in the endoplasmic reticulum. long-chain-fatty-acid-CoA ligase (palmitolate) (EC 6.2.1.3), encoded by ACSL4 or ACSBG1 or ACSL3 or ACSBG2 or SLC27A2 or ACSL1 or ACSL6 or ACSL5. PMID 8584017, 9784915, 10479480.
- ATP + CoA + margaric acid -> AMP + heptadecanoyl-CoA + PPi in the endoplasmic reticulum. long-chain-fatty-acid-CoA ligase (margaric acid) (EC 6.2.1.3), encoded by ACSL4 or ACSBG1 or ACSL3 or ACSBG2 or SLC27A2 or ACSL1 or ACSL6 or ACSL5.
- (10Z)-heptadecenoic acid + ATP + CoA -> (10Z)-heptadecenoyl-CoA + AMP + PPi in the endoplasmic reticulum. long-chain-fatty-acid-CoA ligase ((10Z)-heptadecenoic acid) (EC 6.2.1.3), encoded by ACSL4 or ACSBG1 or ACSL3 or ACSBG2 or SLC27A2 or ACSL1 or ACSL6 or ACSL5.
- 9-heptadecylenic acid + ATP + CoA -> 9-heptadecenoyl-CoA + AMP + PPi in the endoplasmic reticulum. long-chain-fatty-acid-CoA ligase (9-heptadecylenic acid) (EC 6.2.1.3), encoded by ACSL4 or ACSBG1 or ACSL3 or ACSBG2 or SLC27A2 or ACSL1 or ACSL6 or ACSL5.
- ATP + CoA + stearate -> AMP + PPi + stearoyl-CoA in the endoplasmic reticulum. long-chain-fatty-acid-CoA ligase (stearate) (EC 6.2.1.3), encoded by ACSL4 or ACSBG1 or ACOT2 or ACSL3 or ACSBG2 or SLC27A2 or ACSL1 or ACSL6 or ACOT4 or ACSL5. PMID 8584017.
- ATP + CoA + oleate -> AMP + oleoyl-CoA + PPi in the endoplasmic reticulum. long-chain-fatty-acid-CoA ligase (oleate) (EC 6.2.1.3), encoded by ACSL4 or ACSBG1 or ACSL3 or ACSBG2 or SLC27A2 or ACSL1 or ACSL6 or ACSL5. PMID 8584017.
- ATP + CoA + elaidate -> (9E)-octadecenoyl-CoA + AMP + PPi in the endoplasmic reticulum. long-chain-fatty-acid-CoA ligase (elaidate) (EC 6.2.1.3), encoded by ACSL4 or ACSBG1 or ACSL3 or ACSBG2 or SLC27A2 or ACSL1 or ACSL6 or ACSL5.
- (13Z)-octadecenoic acid + ATP + CoA -> (13Z)-octadecenoyl-CoA + AMP + PPi in the endoplasmic reticulum. long-chain-fatty-acid-CoA ligase ((13Z)-octadecenoic acid) (EC 6.2.1.3), encoded by ACSL4 or ACSBG1 or ACSL3 or ACSBG2 or SLC27A2 or ACSL1 or ACSL6 or ACSL5.
- ATP + cis-vaccenic acid + CoA -> AMP + cis-vaccenoyl-CoA + PPi in the endoplasmic reticulum. long-chain-fatty-acid-CoA ligase (cis-vaccenic acid) (EC 6.2.1.3), encoded by ACSL4 or ACSBG1 or ACSL3 or ACSBG2 or SLC27A2 or ACSL1 or ACSL6 or ACSL5.
- (6Z,9Z)-octadecadienoic acid + ATP + CoA -> (6Z,9Z)-octadecadienoyl-CoA + AMP + PPi in the endoplasmic reticulum. long-chain-fatty-acid-CoA ligase ((6Z,9Z)-octadecadienoic acid) (EC 6.2.1.3), encoded by ACSL4 or ACSBG1 or ACSL3 or ACSBG2 or SLC27A2 or ACSL1 or ACSL6 or ACSL5.
- ATP + CoA + nonadecylic acid -> AMP + nonadecanoyl-CoA + PPi in the endoplasmic reticulum. long-chain-fatty-acid-CoA ligase (nonadecylic acid) (EC 6.2.1.3), encoded by ACSL4 or ACSBG1 or ACSL3 or ACSBG2 or SLC27A2 or ACSL1 or ACSL6 or ACSL5.
- ATP + CoA + eicosanoate -> AMP + eicosanoyl-CoA + PPi in the endoplasmic reticulum. long-chain-fatty-acid-CoA ligase (eicosanoate) (EC 6.2.1.3), encoded by ACSL4 or ACSBG1 or ACSL3 or ACSBG2 or SLC27A2 or ACSL1 or ACSL6 or ACSL5.
- ATP + cis-gondoic acid + CoA -> (11Z)-eicosenoyl-CoA + AMP + PPi in the endoplasmic reticulum. long-chain-fatty-acid-CoA ligase (cis-gondoic acid) (EC 6.2.1.3), encoded by ACSL4 or ACSBG1 or ACSL3 or ACSBG2 or SLC27A2 or ACSL1 or ACSL6 or ACSL5.
- (13Z)-eicosenoic acid + ATP + CoA -> (13Z)-eicosenoyl-CoA + AMP + PPi in the endoplasmic reticulum. long-chain-fatty-acid-CoA ligase ((13Z)-eicosenoic acid) (EC 6.2.1.3), encoded by ACSL4 or ACSBG1 or ACSL3 or ACSBG2 or SLC27A2 or ACSL1 or ACSL6 or ACSL5.
- 9-eicosenoic acid + ATP + CoA -> 9-eicosenoyl-CoA + AMP + PPi in the endoplasmic reticulum. long-chain-fatty-acid-CoA ligase (9-eicosenoic acid) (EC 6.2.1.3), encoded by ACSL4 or ACSBG1 or ACSL3 or ACSBG2 or SLC27A2 or ACSL1 or ACSL6 or ACSL5.
- 8,11-eicosadienoic acid + ATP + CoA -> (8Z,11Z)-eicosadienoyl-CoA + AMP + PPi in the endoplasmic reticulum. long-chain-fatty-acid-CoA ligase (8,11-eicosadienoic acid) (EC 6.2.1.3), encoded by ACSL4 or ACSBG1 or ACSL3 or ACSBG2 or SLC27A2 or ACSL1 or ACSL6 or ACSL5.
- ATP + CoA + mead acid -> (5Z,8Z,11Z)-eicosatrienoyl-CoA + AMP + PPi in the endoplasmic reticulum. long-chain-fatty-acid-CoA ligase (mead acid) (EC 6.2.1.3), encoded by ACSL4 or ACSBG1 or ACSL3 or ACSBG2 or SLC27A2 or ACSL1 or ACSL6 or ACSL5.
- ATP + CoA + heneicosanoic acid -> AMP + heneicosanoyl-CoA + PPi in the endoplasmic reticulum. long-chain-fatty-acid-CoA ligase (heneicosanoic acid) (EC 6.2.1.3), encoded by ACSL4 or ACSBG1 or ACSL3 or ACSBG2 or SLC27A2 or ACSL1 or ACSL6 or ACSL5.
- ATP + behenic acid + CoA -> AMP + docosanoyl-CoA + PPi in the endoplasmic reticulum. long-chain-fatty-acid-CoA ligase (behenic acid) (EC 6.2.1.3), encoded by ACSL4 or ACSBG1 or ACSL3 or ACSBG2 or SLC27A2 or ACSL1 or ACSL6 or ACSL5.
- ATP + cis-erucic acid + CoA -> (13Z)-docosenoyl-CoA + AMP + PPi in the endoplasmic reticulum. long-chain-fatty-acid-CoA ligase (cis-erucic acid) (EC 6.2.1.3), encoded by ACSL4 or ACSBG1 or ACSL3 or ACSBG2 or SLC27A2 or ACSL1 or ACSL6 or ACSL5.
- ATP + cis-cetoleic acid + CoA -> (11Z)-docosenoyl-CoA + AMP + PPi in the endoplasmic reticulum. long-chain-fatty-acid-CoA ligase (cis-cetoleic acid) (EC 6.2.1.3), encoded by ACSL4 or ACSBG1 or ACSL3 or ACSBG2 or SLC27A2 or ACSL1 or ACSL6 or ACSL5.
- ATP + CoA + tricosanoic acid -> AMP + PPi + tricosanoyl-CoA in the endoplasmic reticulum. long-chain-fatty-acid-CoA ligase (tricosanoic acid) (EC 6.2.1.3), encoded by ACSL4 or ACSBG1 or ACSL3 or ACSBG2 or SLC27A2 or ACSL1 or ACSL6 or ACSL5.
- ATP + CoA + lignocerate -> AMP + PPi + tetracosanoyl-CoA in the endoplasmic reticulum. long-chain-fatty-acid-CoA ligase (lignocerate) (EC 6.2.1.3), encoded by ACSL4 or ACSBG1 or ACSL3 or ACSBG2 or SLC27A2 or ACSL1 or ACSL6 or ACSL5.
- ATP + CoA + nervonic acid -> (15Z)-tetracosenoyl-CoA + AMP + PPi in the endoplasmic reticulum. long-chain-fatty-acid-CoA ligase (nervonic acid) (EC 6.2.1.3), encoded by ACSL4 or ACSBG1 or ACSL3 or ACSBG2 or SLC27A2 or ACSL1 or ACSL6 or ACSL5.
- ATP + cerotic acid + CoA -> AMP + hexacosanoyl-CoA + PPi in the endoplasmic reticulum. long-chain-fatty-acid-CoA ligase (cerotic acid) (EC 6.2.1.3), encoded by ACSL4 or ACSBG1 or ACSL3 or ACSBG2 or SLC27A2 or ACSL1 or ACSL6 or ACSL5.
- ATP + CoA + ximenic acid -> AMP + hexacosenoyl-CoA + PPi in the endoplasmic reticulum. long-chain-fatty-acid-CoA ligase (ximenic acid) (EC 6.2.1.3), encoded by ACSL4 or ACSBG1 or ACSL3 or ACSBG2 or SLC27A2 or ACSL1 or ACSL6 or ACSL5.
- ATP + CoA + linolenate -> AMP + linolenoyl-CoA + PPi in the endoplasmic reticulum. long-chain-fatty-acid-CoA ligase (linolenate) (EC 6.2.1.3), encoded by ACSL4 or ACSBG1 or ACSL3 or ACSBG2 or SLC27A2 or ACSL1 or ACSL6 or ACSL5.
- ATP + CoA + stearidonic acid -> (6Z,9Z,12Z,15Z)-octadecatetraenoyl-CoA + AMP + PPi in the endoplasmic reticulum. long-chain-fatty-acid-CoA ligase (stearidonic acid) (EC 6.2.1.3), encoded by ACSL4 or ACSBG1 or ACSL3 or ACSBG2 or SLC27A2 or ACSL1 or ACSL6 or ACSL5.
- ATP + CoA + omega-3-arachidonic acid -> (8Z,11Z,14Z,17Z)-eicosatetraenoyl-CoA + AMP + PPi in the endoplasmic reticulum. long-chain-fatty-acid-CoA ligase (omega-3-arachidonic acid) (EC 6.2.1.3), encoded by ACSL4 or ACSBG1 or ACSL3 or ACSBG2 or SLC27A2 or ACSL1 or ACSL6 or ACSL5.
- ATP + CoA + EPA -> (5Z,8Z,11Z,14Z,17Z)-eicosapentaenoyl-CoA + AMP + PPi in the endoplasmic reticulum. long-chain-fatty-acid-CoA ligase (EPA) (EC 6.2.1.3), encoded by ACSL4 or ACSBG1 or ACSL3 or ACSBG2 or SLC27A2 or ACSL1 or ACSL6 or ACSL5. PMID 10479480, 9784915, 10479480, 9784915.
- ATP + CoA + DPA -> (7Z,10Z,13Z,16Z,19Z)-docosapentaenoyl-CoA + AMP + PPi in the endoplasmic reticulum. long-chain-fatty-acid-CoA ligase (DPA) (EC 6.2.1.3), encoded by ACSL4 or ACSBG1 or ACSL3 or ACSBG2 or SLC27A2 or ACSL1 or ACSL6 or ACSL5.
- (9Z,12Z,15Z,18Z,21Z)-TPA + ATP + CoA -> (9Z,12Z,15Z,18Z,21Z)-tetracosapentaenoyl-CoA + AMP + PPi in the endoplasmic reticulum. long-chain-fatty-acid-CoA ligase ((9Z,12Z,15Z,18Z,21Z)-TPA) (EC 6.2.1.3), encoded by ACSL4 or ACSBG1 or ACSL3 or ACSBG2 or SLC27A2 or ACSL1 or ACSL6 or ACSL5.
- (6Z,9Z,12Z,15Z,18Z,21Z)-THA + ATP + CoA -> (6Z,9Z,12Z,15Z,18Z,21Z)-tetracosahexaenoyl-CoA + AMP + PPi in the endoplasmic reticulum. long-chain-fatty-acid-CoA ligase ((6Z,9Z,12Z,15Z,18Z,21Z)-THA) (EC 6.2.1.3), encoded by ACSL4 or ACSBG1 or ACSL3 or ACSBG2 or SLC27A2 or ACSL1 or ACSL6 or ACSL5. PMID 9784915, 9784915.
- ATP + CoA + DHA -> (4Z,7Z,10Z,13Z,16Z,19Z)-docosahexaenoyl-CoA + AMP + PPi in the endoplasmic reticulum. long-chain-fatty-acid-CoA ligase (DHA) (EC 6.2.1.3), encoded by ACSL4 or ACSBG1 or ACSL3 or ACSBG2 or SLC27A2 or ACSL1 or ACSL6 or ACSL5.
- (11Z,14Z,17Z)-eicosatrienoic acid + ATP + CoA -> (11Z,14Z,17Z)-eicosatrienoyl-CoA + AMP + PPi in the endoplasmic reticulum. long-chain-fatty-acid-CoA ligase ((11Z,14Z,17Z)-eicosatrienoic acid) (EC 6.2.1.3), encoded by ACSL4 or ACSBG1 or ACSL3 or ACSBG2 or SLC27A2 or ACSL1 or ACSL6 or ACSL5.
- 13,16,19-docosatrienoic acid + ATP + CoA -> 13,16,19-docosatrienoyl-CoA + AMP + PPi in the endoplasmic reticulum. long-chain-fatty-acid-CoA ligase (13,16,19-docosatrienoic acid) (EC 6.2.1.3), encoded by ACSL4 or ACSBG1 or ACSL3 or ACSBG2 or SLC27A2 or ACSL1 or ACSL6 or ACSL5.
- ATP + CoA + linoleate -> AMP + linoleoyl-CoA + PPi in the endoplasmic reticulum. long-chain-fatty-acid-CoA ligase (linoleate) (EC 6.2.1.3), encoded by ACSL4 or ACSBG1 or ACSL3 or ACSBG2 or SLC27A2 or ACSL1 or ACSL6 or ACSL5. PMID 8584017.
- ATP + CoA + gamma-linolenate -> AMP + gamma-linolenoyl-CoA + PPi in the endoplasmic reticulum. long-chain-fatty-acid-CoA ligase (gamma-linolenate) (EC 6.2.1.3), encoded by ACSL4 or ACSBG1 or ACSL3 or ACSBG2 or SLC27A2 or ACSL1 or ACSL6 or ACSL5. PMID 8584017.
- ATP + CoA + dihomo-gamma-linolenate -> AMP + dihomo-gamma-linolenoyl-CoA + PPi in the endoplasmic reticulum. long-chain-fatty-acid-CoA ligase (dihomo-gamma-linolenate) (EC 6.2.1.3), encoded by ACSL4 or ACSBG1 or ACSL3 or ACSBG2 or SLC27A2 or ACSL1 or ACSL6 or ACSL5.
- arachidonate + ATP + CoA -> AMP + arachidonoyl-CoA + PPi in the endoplasmic reticulum. Arachidonate:CoA ligase (AMP-forming) (EC 6.2.1.3), encoded by ACSL4 or ACSBG1 or ACSL3 or ACSBG2 or SLC27A2 or ACSL1 or ACSL6 or ACSL5. PMID 8584017, 12525535, 11889465.
- adrenic acid + ATP + CoA -> (7Z,10Z,13Z,16Z)-docosatetraenoyl-CoA + AMP + PPi in the endoplasmic reticulum. long-chain-fatty-acid-CoA ligase (adrenic acid) (EC 6.2.1.3), encoded by ACSL4 or ACSBG1 or ACSL3 or ACSBG2 or SLC27A2 or ACSL1 or ACSL6 or ACSL5.
- (9Z,12Z,15Z,18Z)-TTA + ATP + CoA -> (9Z,12Z,15Z,18Z)-tetracosatetraenoyl-CoA + AMP + PPi in the endoplasmic reticulum. long-chain-fatty-acid-CoA ligase ((9Z,12Z,15Z,18Z)-TTA) (EC 6.2.1.3), encoded by ACSL4 or ACSBG1 or ACSL3 or ACSBG2 or SLC27A2 or ACSL1 or ACSL6 or ACSL5.
- (6Z,9Z,12Z,15Z,18Z)-TPA + ATP + CoA -> (6Z,9Z,12Z,15Z,18Z)-tetracosapentaenoyl-CoA + AMP + PPi in the endoplasmic reticulum. long-chain-fatty-acid-CoA ligase ((6Z,9Z,12Z,15Z,18Z)-TPA) (EC 6.2.1.3), encoded by ACSL4 or ACSBG1 or ACSL3 or ACSBG2 or SLC27A2 or ACSL1 or ACSL6 or ACSL5. PMID 10479480, 9784915, 10479480, 9784915.
- (4Z,7Z,10Z,13Z,16Z)-DPA + ATP + CoA -> (4Z,7Z,10Z,13Z,16Z)-docosapentaenoyl-CoA + AMP + PPi in the endoplasmic reticulum. long-chain-fatty-acid-CoA ligase ((4Z,7Z,10Z,13Z,16Z)-DPA) (EC 6.2.1.3), encoded by ACSL4 or ACSBG1 or ACSL3 or ACSBG2 or SLC27A2 or ACSL1 or ACSL6 or ACSL5.
- (11Z,14Z)-eicosadienoic acid + ATP + CoA -> (11Z,14Z)-eicosadienoyl-CoA + AMP + PPi in the endoplasmic reticulum. long-chain-fatty-acid-CoA ligase ((11Z,14Z)-eicosadienoic acid) (EC 6.2.1.3), encoded by ACSL4 or ACSBG1 or ACSL3 or ACSBG2 or SLC27A2 or ACSL1 or ACSL6 or ACSL5.
- (13Z,16Z)-docosadienoic acid + ATP + CoA -> (13Z,16Z)-docosadienoyl-CoA + AMP + PPi in the endoplasmic reticulum. long-chain-fatty-acid-CoA ligase ((13Z,16Z)-docosadienoic acid) (EC 6.2.1.3), encoded by ACSL4 or ACSBG1 or ACSL3 or ACSBG2 or SLC27A2 or ACSL1 or ACSL6 or ACSL5.